One subsystem of Faecimonas_gallistercoris_corn_gapFilled_adapted (ParkinsonLab/Chicken_microbiome), a genome-scale metabolic model of an organism or community that the file does not name: 3 reactions and 1 gene.

1. Deoxyguanosine:orthophosphate ribosyltransferase, EC 2.4.2.2, 2.4.2.4
   Phosphate + Deoxyguanosine <-> deoxyribose-1-phosphate + Guanine  (cytosol)
   Genes: k141_353_3264_4442

2. deoxyuridine:orthophosphate 2-deoxy-D-ribosyltransferase, EC 2.4.2.2, 2.4.2.4
   Phosphate + Deoxyuridine <-> Uracil + deoxyribose-1-phosphate  (cytosol)
   Genes: k141_353_3264_4442

3. Deoxyinosine:orthophosphate ribosyltransferase, EC 2.4.2.2, 2.4.2.4
   Phosphate + Deoxyinosine <-> deoxyribose-1-phosphate + HYXN  (cytosol)
   Genes: k141_353_3264_4442

Subsystem: adenine and adenosine salvage III